A KEGG organism pathway
Organism: Borreliella californiensis (Prokaryotes > Bacteria > Spirochaetota > Borreliella)
Projected from a reference pathway through KEGG orthologs, so not all of it need apply to this organism.
Only part of this genome's gene assignments is listed here.

Reactions
  Hexadecanoic acid => Palmitoyl-CoA. ATP + Hexadecanoic acid + CoA <=> AMP + Palmitoyl-CoA + Diphosphate (R01280, EC 6.2.1.3). Catalysed by long-chain-fatty-acid---CoA ligase: QIA17_01210, QIA17_03485.

This pathway is Fatty acid metabolism - Borreliella californiensis.
KEGG pathway bcaf01212
Class: Pathway map

Modules complete in this genome
  beta-Oxidation, acyl-CoA synthesis (M00086)
